One subsystem of iPfu, Genome-scale metabolic model of Pyrococcus furiosus Strain DSM 3638 (zhanglab/GEM-iPfu), a genome-scale metabolic model of an organism or community that the file does not name: 6 reactions and 7 genes.

1. urea-1-carboxylate amidohydrolase, EC 3.5.1.54
   H2O + Urea-1-carboxylate ⇌ 2 CO2 + 2 Ammonia  (cytosol)
   Genes: PF1274 and PF1273

2. LysW:L-glutamate ligase (ArgX), EC 6.3.2.-
   ATP + L-Glutamic acid (Glu-L) + alpha-Aminoadipate carrier protein LysW ⇌ ADP + Phosphate + LysW-L-glutamate  (cytosol)
   Genes: PF1682
   Evidence: PMID 27566549, 19620981

3. ATP:LysW-L-glutamate 5-phosphotransferase (ArgB), EC 2.7.2.-
   ATP + LysW-L-glutamate ⇌ ADP + LysW-L-glutamyl 5-phosphate  (cytosol)
   Genes: PF1684
   Evidence: PMID 27566549

4. LysW-L-glutamate-5-semialdehyde:NADP+ 5-oxidoreductase (ArgC), EC 1.2.1.-
   NADPH + Proton (H+) + LysW-L-glutamyl 5-phosphate ⇌ NADP + Phosphate + LysW-L-glutamate 5-semialdehyde  (cytosol)
   Genes: PF1683
   Evidence: PMID 27566549

5. LysW-L-ornithine:2-oxoglutarate 5-aminotransferase (ArgD), EC 2.6.1.-
   L-Glutamic acid (Glu-L) + LysW-L-glutamate 5-semialdehyde ⇌ 2-Oxoglutarate (Akg) + LysW-L-ornithine  (cytosol)
   Genes: PF1685
   Evidence: PMID 27566549

6. LysW-L-ornithine carboxypeptidase (ArgE)
   H2O + LysW-L-ornithine ⇌ L-Ornithine (Orn) + alpha-Aminoadipate carrier protein LysW  (cytosol)
   Genes: PF1686
   Evidence: PMID 27566549

Subsystem: "Arginine biosynthesis"